SRR9219907.asm1 (Gibbons-Lab/2021_microbiome_course_data): Respiratory chain
Organism: an organism or community that the file does not name
3 reactions and 11 genes.
The model file names no subsystems; reactions are grouped by the subsystem or pathway that their identifiers have in BiGG, VMH, KEGG or MetaCyc, so a group may be only a fragment of its pathway.

- Hydrogen [extracellular space] + 2 H+ [cytosol] + Menaquinone 6 [cytosol] → 2 H+ [extracellular space] + Menaquinol 6 [cytosol]. HYDA1, encoded by k141_55_63 and k141_55_64 and k141_55_66.
- H+ + Menaquinone 6 + Nicotinamide adenine dinucleotide phosphate - reduced → Menaquinol 6 + Nicotinamide adenine dinucleotide phosphate in the cytosol. NADPHQR, encoded by k141_736_38.
- 3 H+ [cytosol] + Menaquinone 6 [cytosol] + Nicotinamide adenine dinucleotide phosphate - reduced [cytosol] → 2 H+ [extracellular space] + Menaquinol 6 [cytosol] + Nicotinamide adenine dinucleotide phosphate [cytosol]. NDH 1, encoded by k141_179_12 and k141_179_16 and k141_179_17 and k141_179_18 and k141_179_6 and k141_179_7 and k141_179_8.

Genes: k141_55_63, k141_55_64, k141_55_66, k141_736_38, k141_179_12, k141_179_16, k141_179_17, k141_179_18, k141_179_6, k141_179_7, k141_179_8